Terpenoid backbone biosynthesis in Kluyveromyces marxianus
Subsystem of The Consensus Genome-Scale Metabolic Model of Kluyveromyces marxianus (LabFisUFV/KmarxianusEthanol), a genome-scale metabolic model of Kluyveromyces marxianus. It holds 15 reactions and 9 genes.

reaction | equation | compartment | EC | gene rule | PMID
(R)-Mevalonate:NADP+ oxidoreductase (CoA acylating) | 3-hydroxy-3-methylglutaryl-CoA + H+ + 2 NADPH + 1.53235 prot_W0TEE1 => (R)-mevalonate + CoA + 2 NADP(+) | cytoplasm | 1.1.1.34 | HMG1 | -
ATP:(R)-mevalonate 5-phosphotransferase | (R)-mevalonate + ATP + 1.04054 prot_W0T9Z2 => (R)-5-phosphomevalonic acid + ADP + H+ | cytoplasm | 2.7.1.36 | ERG12 | -
ATP:(R)-5-phosphomevalonate phosphotransferase | (R)-5-phosphomevalonic acid + ATP + 0.670978 prot_W0T3G4 => (R)-5-diphosphomevalonic acid + ADP | cytoplasm | 2.7.4.2 | ERG8 | -
ATP:(R)-5-diphosphomevalonate carboxy-lyase (adding ATP; isopentenyl-diphosphate-forming); | (R)-5-diphosphomevalonic acid + ATP + 1.34522 prot_W0T9D3 => ADP + CO2 + isopentenyl diphosphate + phosphate | cytoplasm | 4.1.1.33 | MVD1 | -
(2E,6E)-farnesyl-diphosphate:isopentenyl-diphosphate farnesyltranstransferase (adding 3 isopentenyl units) | farnesyl diphosphate + 3 H+ + 3 isopentenyl diphosphate + 14.866 prot_W0TDI0 => 3 diphosphate + hexaprenyl diphosphate | cytoplasm | 2.5.1.83 | COQ1 | -
geranylgeranyl-diphosphate:isopentenyl-diphosphate transferase (adding 2 isopentenyl units) | geranylgeranyl diphosphate + 3 H+ + 2 isopentenyl diphosphate + 14.866 prot_W0TDI0 => 2 diphosphate + hexaprenyl diphosphate | cytoplasm | 2.5.1.82 | COQ1 | -
Isopentenyl-diphosphate delta3-delta2-isomerase | isopentenyl diphosphate + 7.93234 prot_W0TB79 => prenyl diphosphate | cytoplasm | 5.3.3.2 | IDI1 | -
Isopentenyl-diphosphate delta3-delta2-isomerase (reversible) | prenyl diphosphate + 1.72158 prot_W0TB79 => isopentenyl diphosphate | cytoplasm | 5.3.3.2 | IDI1 | -
Dimethylallyl-diphosphate:isopentenyl-diphosphate dimethylallyltranstransferase | isopentenyl diphosphate + prenyl diphosphate + 5.88632 prot_W0T8G7 => diphosphate + geranyl diphosphate | cytoplasm | 2.5.1.1 | BTS1 | -
Geranyl-diphosphate:isopentenyl-diphosphate geranyltrans-transferase | geranyl diphosphate + isopentenyl diphosphate + 143.084 prot_W0T8G7 => farnesyl diphosphate + diphosphate | cytoplasm | 2.5.1.10 | BTS1 | -
trans,trans-Farnesyl-diphosphate:isopentenyl-diphosphate farnesyltranstransferase | farnesyl diphosphate + isopentenyl diphosphate + 143.084 prot_W0T8G7 => geranylgeranyl diphosphate + diphosphate | cytoplasm | 2.5.1.29 | BTS1 | -
(2E,6E)-farnesyl-diphosphate:isopentenyl-diphosphate cistransferase (adding 8 isopentenyl units) | farnesyl diphosphate + 8 isopentenyl diphosphate + 0.0258071 prot_W0TDV7 => 8 diphosphate + di-trans,poly-cis-Undecaprenyl diphosphate | cytoplasm | 2.5.1.31 | NUS1 | -
(2E,6E)-farnesyl-diphosphate:isopentenyl-diphosphate cistransferase (adding 8 isopentenyl units) (reversible) | 8 diphosphate + di-trans,poly-cis-Undecaprenyl diphosphate + 1.81079 prot_W0TDV7 => farnesyl diphosphate + 8 isopentenyl diphosphate | cytoplasm | 2.5.1.31 | NUS1 | -
Dimethylallyl-diphosphate:isopentenyl-diphosphate dimethylallyltranstransferase | isopentenyl diphosphate + prenyl diphosphate + 3.76872 prot_W0T5C0 => diphosphate + geranyl diphosphate | cytoplasm | 2.5.1.1 | FPS1 | -
Geranyl-diphosphate:isopentenyl-diphosphate geranyltrans-transferase | geranyl diphosphate + isopentenyl diphosphate + 5.89334 prot_W0T5C0 => farnesyl diphosphate + diphosphate | cytoplasm | 2.5.1.10 | FPS1 | -

Genes: COQ1, MVD1, IDI1, BTS1, FPS1, HMG1, ERG12, ERG8, NUS1